One subsystem of 585528.19 (emmamglass/bacterialvaginosis_interactions), a genome-scale metabolic model of Gardnerella vaginalis ATCC 14018 = JCM 11026: 7 reactions and 7 genes.
The model file names no subsystems; reactions are grouped by the subsystem or pathway that their identifiers have in BiGG, VMH, KEGG or MetaCyc, so a group may be only a fragment of its pathway.
Gene identifiers with a prefix, such as ful:C4N20_04100, appear to be sequence matches in KEGG and can belong to other species.

1. Mannose-1-Phosphate Guanylyltransferase, EC 2.7.7.13
   GTP + D-Mannose1-phosphate => GDP-mannose + PPi  (cytosol)
   Genes: ful:C4N20_04100

2. D-Fructose 1-phosphate D-glyceraldehyde-3-phosphate-lyase, EC 4.1.2.13
   D-fructose-1-phosphate <=> D-Glyceraldehyde + Glycerone-phosphate  (cytosol)
   Genes: gvg:HMPREF0421_20056

3. L-Fuculose-1-Phosphate Lactaldehyde-Lyase, EC 4.1.2.17
   L-Fuculose1-phosphate <=> Glycerone-phosphate + L-Lactaldehyde  (cytosol)
   Genes: rpne:NCTC8284_00979

4. L-Fuconate hydro-lyase, EC 4.2.1.68
   L-Fuconate => 2-Dehydro-3-deoxy-L-fuconate + H2O  (cytosol)
   Genes: gvg:HMPREF0421_20695

5. ATP:D-fructose 6-phosphotransferase, EC 2.7.1.1, 2.7.1.4
   ATP + D-Fructose <=> ADP + H+ + 6-O-phosphonato-beta-D-fructofuranose  (cytosol)
   Genes: gvh:HMPREF9231_0350

6. L-fucose:NAD+ 1-oxidoreductase, EC 1.1.1.122
   L-Fucose + NAD <=> L-Fucono-1,5-lactone + NADH + H+  (cytosol)
   Genes: gvg:HMPREF0421_20694

7. D-Mannose 6-phosphate 1,6-phosphomutase, EC 5.4.2.8
   D-Mannose1-phosphate <=> D-mannose-6-phosphate  (cytosol)
   Genes: hea:HL652_03140

Subsystem: Fructose and mannose metabolism